AGORA2 Acinetobacter calcoaceticus ANC 3811: Lipopolysaccharide biosynthesis
Organism: Acinetobacter calcoaceticus ANC 3811
30 reactions and 19 genes.

- D-Arabinose 5-phosphate + H2O + Phosphoenolpyruvate ⇌ 3-Deoxy-D-manno-octulosonate 8-phosphate + phosphate in the cytosol. 3-deoxy-D-manno-octulosonic-acid 8-phosphate synthease, reversible (EC 2.5.1.55), encoded by F935_RS05290.
- H2O + 3-Deoxy-D-manno-octulosonate 8-phosphate → 3-Deoxy-D-manno-2-octulosonate + phosphate in the cytosol. 3-deoxy-manno-octulosonate-8-phosphatase (EC 3.1.3.45), encoded by F935_RS09345 or WP_004793423.1.
- CTP + 3-Deoxy-D-manno-2-octulosonate → CMP-3-deoxy-D-manno-octulosonate + Diphosphate in the cytosol. 3-deoxy-manno-octulosonate cytidylyltransferase (EC 2.7.7.38), encoded by (WP_016138308.1 or F935_RS07210) or F935_RS04885.
- CMP-3-deoxy-D-manno-octulosonate + KDO-lipid IV(A) ⇌ CMP + H+ + KDO(2)-lipid IV(A) in the cytosol. 3-deoxy-D-manno-octulosonic acid transferase (EC 2.4.99.13), no gene assigned.
- Dodecanoyl-ACP (n-C12:0ACP) + KDO(2)-lipid IV(A) → acyl carrier protein + KDO(2)-lipid IV(A) with laurate in the cytosol. Endotoxin Synthesis (lauroyl transferase) (EC 2.3.1.-), encoded by F935_RS09475 or F935_RS13150 or F935_RS01770.
- KDO(2)-lipid IV(A) with laurate + Myristoyl-ACP (n-C14:0ACP) → acyl carrier protein + KDO(2)-lipid (A) in the cytosol. Endotoxin Synthesis (myristoyl transferase) (EC 2.3.1.-), no gene assigned.
- ADP-L-glycero-D-manno-heptose + KDO(2)-lipid (A) → ADP + H+ + heptosyl-kdo2-lipidA in the cytosol. heptosyltransferase I (LPS core synthesis) (EC 2.4.1.-), no gene assigned.
- ADP-L-glycero-D-manno-heptose + heptosyl-kdo2-lipidA → ADP + H+ + heptosyl-heptosyl-kdo2-lipidA in the cytosol. heptosyltransferase II (LPS core synthesis) (EC 2.4.1.-), no gene assigned.
- ATP + heptosyl-heptosyl-kdo2-lipidA → ADP + H+ + phospho-heptosyl-heptosyl-kdo2-lipidA in the cytosol. LPS heptose kinase I (LPS core synthesis) (EC 2.7.1.166), no gene assigned.
- ADP-L-glycero-D-manno-heptose + phospho-heptosyl-heptosyl-kdo2-lipidA → ADP + H+ + heptosyl-phospho-heptosyl-heptosyl-kdo2-lipidA in the cytosol. heptosyltransferase III (LPS core synthesis) (EC 2.4.1.-), no gene assigned.
- ATP + heptosyl-phospho-heptosyl-heptosyl-kdo2-lipidA → ADP + H+ + phospho-heptosyl-phospho-heptosyl-heptosyl-kdo2-lipidA in the cytosol. LPS heptose kinase II (LPS core synthesis) (EC 2.7.1.167), no gene assigned.
- CMP-3-deoxy-D-manno-octulosonate + phospho-heptosyl-phospho-heptosyl-heptosyl-kdo2-lipidA → CMP + H+ + kdo-phospho-heptosyl-phospho-heptosyl-heptosyl-kdo2-lipidA in the cytosol. 3-deoxy-D-manno-octulosonic acid transferase III (LPS core biosynthesis) (EC 2.4.99.12), no gene assigned.
- dTDP-L-rhamnose + kdo-phospho-heptosyl-phospho-heptosyl-heptosyl-kdo2-lipidA → dTDP + H+ + inner core oligosaccharide lipid A (E coli) in the cytosol. rhamnosyltransferase I (LPS core biosynthesis) (EC 2.4.1.-), no gene assigned.
- inner core oligosaccharide lipid A (E coli) + UDPglucose → glucosyl-inner core oligosaccharide lipid A + H+ + UDP in the cytosol. glucosyltransferase I (LPS core synthesis) (EC 2.4.1.-), no gene assigned.
- glucosyl-inner core oligosaccharide lipid A + UDPglucose → galactosyl-glucosyl-inner core oligosaccharide lipid A + H+ + UDP in the cytosol. galactosyltransferase I (LPS core synthesis) (EC 2.4.1.-), no gene assigned.
- galactosyl-glucosyl-inner core oligosaccharide lipid A + UDPglucose → glucosyl-galactosyl-glucosyl-inner core oligosaccharide lipid A + H+ + UDP in the cytosol. glucosyltransferase II (LPS core synthesis) (EC 2.4.1.-), no gene assigned.
- glucosyl-galactosyl-glucosyl-inner core oligosaccharide lipid A + UDPglucose → glucosyl-glucosyl-galactosyl-glucosyl-inner core oligosaccharide lipid A + H+ + UDP in the cytosol. glucosyltransferase III (LPS core synthesis) (EC 2.4.1.-), no gene assigned.
- ADP-L-glycero-D-manno-heptose + glucosyl-glucosyl-galactosyl-glucosyl-inner core oligosaccharide lipid A → ADP + core oligosaccharide lipid A + H+ in the cytosol. heptosyltransferase IV (LPS core synthesis) (EC 2.4.1.56), no gene assigned.
- CMP-3-deoxy-D-manno-octulosonate + 2,3,23-Tetrakis(beta-hydroxymyristoyl)-D-glucosaminyl-1,6-beta-D-glucosamine 1,4-bisphosphate → CMP + H+ + KDO-lipid IV(A) in the cytosol. 3-deoxy-D-manno-octulosonic acid transferase (EC 2.4.99.12), no gene assigned.
- Sedoheptulose 7-phosphate ⇌ D-Glycero-D-manno-heptose 7-phosphate in the cytosol. sedoheptulose 7-phosphate isomerase (reversible) (EC 5.3.1.-), no gene assigned.
- ATP + D-Glycero-D-manno-heptose 7-phosphate → ADP + D-Glycero-D-manno-heptose 1,7-bisphosphate + H+ in the cytosol. D-glycero-D-manno-heptose 7-phosphate kinase (EC 2.7.1.167, 2.7.7.70), no gene assigned.
- D-Glycero-D-manno-heptose 1,7-bisphosphate + H2O → D-Glycero-D-manno-heptose 1-phosphate + phosphate in the cytosol. D-glycero-D-manno-heptose 1,7-bisphosphate phosphatase (EC 3.1.3.82, 3.1.3.83), encoded by WP_016139091.1.
- ATP + D-Glycero-D-manno-heptose 1-phosphate + H+ → ADP-D-glycero-D-manno-heptose + Diphosphate in the cytosol. D-glycero-D-manno-hepose 1-phosphate adenyltransferase (EC 2.7.1.167, 2.7.7.70), no gene assigned.
- ADP-D-glycero-D-manno-heptose → ADP-L-glycero-D-manno-heptose in the cytosol. ADP-D-glycero-D-manno-heptose epimerase (EC 5.1.3.20), no gene assigned.
- dTDP-4-dehydro-6-deoxy-L-mannose(2-) + H+ + NADPH ⇌ dTDP-L-rhamnose + NADP+ in the cytosol. dTDP-4-dehydrorhamnose reductase, reversible (EC 1.1.1.133), no gene assigned.
- H2O + UDP-3-O-(3-hydroxytetradecanoyl)-N-acetylglucosamine → Acetate + UDP-3-O-(3-hydroxytetradecanoyl)-D-glucosamine in the cytosol. UDP-3-O-acetylglucosamine deacetylase (EC 3.5.1.108), encoded by WP_016139862.1 or F935_RS16150.
- (R)-3-Hydroxytetradecanoyl-[acyl-carrier protein] + UDP-3-O-(3-hydroxytetradecanoyl)-D-glucosamine → acyl carrier protein + H+ + UDP-2,3-bis(3-hydroxytetradecanoyl)glucosamine in the cytosol. UDP-3-O-(3-hydroxymyristoyl)glucosamine acyltransferase (EC 2.3.1.191), encoded by F935_RS04910.
- 2,3-Bis(3-hydroxytetradecanoyl)-beta-D-glucosaminyl 1-phosphate + UDP-2,3-bis(3-hydroxytetradecanoyl)glucosamine → H+ + Lipid A Disaccharide + UDP in the cytosol. Lipid A disaccaride synthase (EC 2.4.1.182), encoded by F935_RS06810 or WP_035366112.1.
- ATP + Lipid A Disaccharide → ADP + H+ + 2,3,23-Tetrakis(beta-hydroxymyristoyl)-D-glucosaminyl-1,6-beta-D-glucosamine 1,4-bisphosphate in the cytosol. Tetraacyldisaccharide 4kinase (EC 2.7.1.130), encoded by F935_RS07215 or WP_016138309.1.
- H2O + UDP-2,3-bis(3-hydroxytetradecanoyl)glucosamine → 2 H+ + 2,3-Bis(3-hydroxytetradecanoyl)-beta-D-glucosaminyl 1-phosphate + UMP in the cytosol. UDP-sugar hydrolase (EC 3.6.1.45), encoded by F935_RS04140 or WP_016137751.1.

Genes: F935_RS09475, F935_RS13150, F935_RS01770, WP_016139091.1, WP_016138308.1, F935_RS07210, F935_RS04885, F935_RS09345, WP_004793423.1, F935_RS05290, F935_RS06810, WP_035366112.1, F935_RS07215, WP_016138309.1, F935_RS04910, WP_016139862.1, F935_RS16150, F935_RS04140, WP_016137751.1